Organism: Homo sapiens
Category: Metabolic

Summary:
A triglyceride (TG, triacylglycerol, TAG, or triacylglyceride) is an ester derived from glycerol and three fatty acids. Triglycerides are the main constituents of body fat in humans and other animals, as well as vegetable fat. They are also present in the blood to enable the bidirectional transference of adipose fat and blood glucose from the liver, and are a major component of human skin oils. (Wikipedia) De novo biosynthesis of triglycerides is also known as the phosphatidic acid pathway, and it is mainly associated with the liver and adipose tissue. All membrane-localized enzymes are coloured dark green in the image. First, dihydroxyacetone phosphate (or glycerone phosphate) from glycolysis is used by the cytosolic enzyme glycerol-3-phosphate dehydrogenase [NAD(+)] to synthesize sn-glycerol 3-phosphate. Second, the mitochondrial outer membrane enzyme glycerol-3-phosphate acyltransferase esterifies an acyl-group to the sn-1 position of sn-glycerol 3-phosphate to form 1-acyl-sn-glycerol 3-phosphate (lysophosphatidic acid or LPA). The next three steps are localized to the endoplasmic reticulum membrane. The enzyme 1-acyl-sn-glycerol-3-phosphate acyltransferase converts LPA into phosphatidic acid (1,2-diacyl-sn-glycerol 3-phosphate) by esterifying an acyl-group to the sn-2 position of the glycerol backbone. Next, magnesium-dependent phosphatidate phosphatase catalyzes the conversion of phosphatidic acid into diacylglycerol. Last, the enzyme diacylglycerol O-acyltransferase synthesizes triacylglycerol from diacylglycerol and a fatty acyl-CoA.

Steps:
1. NADH + Dihydroxyacetone phosphate + Hydrogen Ion => NAD + Glycerol 3-phosphate; catalysed by Glycerol-3-phosphate dehydrogenase [NAD(+)], cytoplasmic (GPD1)
2. Palmityl-CoA + Glycerol 3-phosphate => Coenzyme A + LPA(16:0/0:0); catalysed by Glycerol-3-phosphate acyltransferase 1, mitochondrial (GPAM)
3. LPA(16:0/0:0) + Adrenoyl-CoA => Coenzyme A + PA(16:0/22:4(7Z,10Z,13Z,16Z)); catalysed by 1-acyl-sn-glycerol-3-phosphate acyltransferase alpha (AGPAT1)
4. PA(16:0/22:4(7Z,10Z,13Z,16Z)) + Water => DG(16:0/22:4(7Z,10Z,13Z,16Z)/0:0) + Phosphate; catalysed by Phosphatidate phosphatase LPIN1 (LPIN1)
5. DG(16:0/22:4(7Z,10Z,13Z,16Z)/0:0) + Myristoleoyl-CoA => Coenzyme A + TG(16:0/22:4(7Z,10Z,13Z,16Z)/14:1(9Z)); catalysed by Diacylglycerol O-acyltransferase 1 (DGAT1)

Linked pathways:
Glycolysis via Dihydroxyacetone phosphate

Proteins:
Glycerol-3-phosphate acyltransferase 1, mitochondrial (GPAM, Q9HCL2); Glycerol-3-phosphate dehydrogenase [NAD(+)], cytoplasmic (GPD1, P21695); 1-acyl-sn-glycerol-3-phosphate acyltransferase alpha (AGPAT1, Q99943); Diacylglycerol O-acyltransferase 1 (DGAT1, O75907); Phosphatidate phosphatase LPIN1 (LPIN1, Q14693)

Metabolites:
Adrenoyl-CoA; Coenzyme A; DG(16:0/22:4(7Z,10Z,13Z,16Z)/0:0); Dihydroxyacetone phosphate; Glycerol 3-phosphate; Hydrogen Ion; LPA(16:0/0:0); Myristoleoyl-CoA; NAD; NADH; PA(16:0/22:4(7Z,10Z,13Z,16Z)); Palmityl-CoA; Phosphate; TG(16:0/22:4(7Z,10Z,13Z,16Z)/14:1(9Z)); Water

References:
PMID 18238778, PMID 21873652, PMID 16214399, PMID 8944226, PMID 24549054, PMID 7772607, PMID 14702039, PMID 17974005

Pathway: De Novo Triacylglycerol Biosynthesis TG(16:0/22:4(7Z,10Z,13Z,16Z)/14:1(9Z)) (SMP0018050, PW018925)